One subsystem of EMBL GEMs Culturomica massiliensis Marseille P2698, a genome-scale metabolic model of Culturomica massiliensis Marseille P2698: 100 reactions and 21 genes.
The model file names no subsystems; reactions are grouped by the subsystem or pathway that their identifiers have in BiGG, VMH, KEGG or MetaCyc, so a group may be only a fragment of its pathway.

- 1,2-Diacyl-sn-glycerol (didodecanoyl, n-C12:0) [periplasm] -> 1,2-Diacyl-sn-glycerol (didodecanoyl, n-C12:0) [cytosol]. 1,2 diacylglycerol transport via flipping (periplasm to cytoplasm, n-C12:0), no gene assigned.
- 1,2-Diacyl-sn-glycerol (ditetradecanoyl, n-C14:0) [periplasm] -> 1,2-Diacyl-sn-glycerol (ditetradecanoyl, n-C14:0) [cytosol]. 1,2 diacylglycerol transport via flipping (periplasm to cytoplasm, n-C14:0), no gene assigned.
- 1,2-Diacyl-sn-glycerol (ditetradec-7-enoyl, n-C14:1) [periplasm] -> 1,2-Diacyl-sn-glycerol (ditetradec-7-enoyl, n-C14:1) [cytosol]. 1,2 diacylglycerol transport via flipping (periplasm to cytoplasm, n-C14:1), no gene assigned.
- 1,2-Diacyl-sn-glycerol (dihexadecanoyl, n-C16:0) [periplasm] -> 1,2-Diacyl-sn-glycerol (dihexadecanoyl, n-C16:0) [cytosol]. 1,2 diacylglycerol transport via flipping (periplasm to cytoplasm, n-C16:0), no gene assigned.
- 1,2-Diacyl-sn-glycerol (dihexadec-9-enoyl, n-C16:1) [periplasm] -> 1,2-Diacyl-sn-glycerol (dihexadec-9-enoyl, n-C16:1) [cytosol]. 1,2 diacylglycerol transport via flipping (periplasm to cytoplasm, n-C16:1), no gene assigned.
- 1,2-Diacyl-sn-glycerol (dioctadec-11-enoyl, n-C18:1) [periplasm] -> 1,2-Diacyl-sn-glycerol (dioctadec-11-enoyl, n-C18:1) [cytosol]. 1,2 diacylglycerol transport via flipping (periplasm to cytoplasm, n-C18:1), no gene assigned.
- ATP [cytosol] + H2O [cytosol] + 1,4-alpha-D-glucan [periplasm] -> 1,4-alpha-D-glucan [cytosol] + ADP [cytosol] + H+ [cytosol] + Phosphate [cytosol]. 1,4-alpha-D-glucan transport via ABC system (periplasm), no gene assigned.
- 2-Acyl-sn-glycero-3-phosphoethanolamine (n-C12:0) [periplasm] -> 2-Acyl-sn-glycero-3-phosphoethanolamine (n-C12:0) [cytosol]. 2-Acyl-sn-glycero-3-phosphoethanolamine (n-C12:0) transporter via facilitated diffusion (periplasm), no gene assigned.
- 2-Acyl-sn-glycero-3-phosphoethanolamine (n-C14:0) [periplasm] -> 2-Acyl-sn-glycero-3-phosphoethanolamine (n-C14:0) [cytosol]. 2-Acyl-sn-glycero-3-phosphoethanolamine (n-C14:0) transporter via facilitated diffusion (periplasm), no gene assigned.
- 2-Acyl-sn-glycero-3-phosphoethanolamine (n-C14:1) [periplasm] -> 2-Acyl-sn-glycero-3-phosphoethanolamine (n-C14:1) [cytosol]. 2-Acyl-sn-glycero-3-phosphoethanolamine (n-C14:1) transporter via facilitated diffusion (periplasm), no gene assigned.
- 2-Acyl-sn-glycero-3-phosphoethanolamine (n-C16:0) [periplasm] -> 2-Acyl-sn-glycero-3-phosphoethanolamine (n-C16:0) [cytosol]. 2-Acyl-sn-glycero-3-phosphoethanolamine (n-C16:0) transporter via facilitated diffusion (periplasm), no gene assigned.
- 2-Acyl-sn-glycero-3-phosphoethanolamine (n-C16:1) [periplasm] -> 2-Acyl-sn-glycero-3-phosphoethanolamine (n-C16:1) [cytosol]. 2-Acyl-sn-glycero-3-phosphoethanolamine (n-C16:1) transporter via facilitated diffusion (periplasm), no gene assigned.
- 2-Acyl-sn-glycero-3-phosphoethanolamine (n-C18:1) [periplasm] -> 2-Acyl-sn-glycero-3-phosphoethanolamine (n-C18:1) [cytosol]. 2-Acyl-sn-glycero-3-phosphoethanolamine (n-C18:1) transporter via facilitated diffusion (periplasm), no gene assigned.
- 2-Acyl-sn-glycero-3-phosphoglycerol (n-C12:0) [periplasm] -> 2-Acyl-sn-glycero-3-phosphoglycerol (n-C12:0) [cytosol]. 2-Acyl-sn-glycero-3-phosphoglycerol (n-C12:0) transporter via facilitated diffusion (periplasm), no gene assigned.
- 2-Acyl-sn-glycero-3-phosphoglycerol (n-C14:0) [periplasm] -> 2-Acyl-sn-glycero-3-phosphoglycerol (n-C14:0) [cytosol]. 2-Acyl-sn-glycero-3-phosphoglycerol (n-C14:0) transporter via facilitated diffusion (periplasm), no gene assigned.
- 2-Acyl-sn-glycero-3-phosphoglycerol (n-C14:1) [periplasm] -> 2-Acyl-sn-glycero-3-phosphoglycerol (n-C14:1) [cytosol]. 2-Acyl-sn-glycero-3-phosphoglycerol (n-C14:1) transporter via facilitated diffusion (periplasm), no gene assigned.
- 2-Acyl-sn-glycero-3-phosphoglycerol (n-C16:0) [periplasm] -> 2-Acyl-sn-glycero-3-phosphoglycerol (n-C16:0) [cytosol]. 2-Acyl-sn-glycero-3-phosphoglycerol (n-C16:0) transporter via facilitated diffusion (periplasm), no gene assigned.
- 2-Acyl-sn-glycero-3-phosphoglycerol (n-C16:1) [periplasm] -> 2-Acyl-sn-glycero-3-phosphoglycerol (n-C16:1) [cytosol]. 2-Acyl-sn-glycero-3-phosphoglycerol (n-C16:1) transporter via facilitated diffusion (periplasm), no gene assigned.
- 2-Acyl-sn-glycero-3-phosphoglycerol (n-C18:0) [periplasm] -> 2-Acyl-sn-glycero-3-phosphoglycerol (n-C18:0) [cytosol]. 2-Acyl-sn-glycero-3-phosphoglycerol (n-C18:0) transporter via facilitated diffusion (periplasm), no gene assigned.
- 2-Acyl-sn-glycero-3-phosphoglycerol (n-C18:1) [periplasm] -> 2-Acyl-sn-glycero-3-phosphoglycerol (n-C18:1) [cytosol]. 2-Acyl-sn-glycero-3-phosphoglycerol (n-C18:1) transporter via facilitated diffusion (periplasm), no gene assigned.
- 3-Hydroxypropanoate [cytosol] + H+ [cytosol] -> 3-Hydroxypropanoate [periplasm] + H+ [periplasm]. 3-hydroxypropionate transport via proton symport (periplasm), no gene assigned.
- H+ [periplasm] + 4-Hydroxyphenylacetate [periplasm] -> H+ [cytosol] + 4-Hydroxyphenylacetate [cytosol]. 4 hydroxyphenylacetate transport in via proton symport periplasm, encoded by WP_068692419.1.
- H+ [periplasm] + 4-Hydroxy-L-threonine [periplasm] <-> 4-Hydroxy-L-threonine [cytosol] + H+ [cytosol]. 4-hydroxy-L-threonine transport, no gene assigned.
- ATP [cytosol] + H2O [cytosol] + D-Alanyl-D-alanine [periplasm] -> ADP [cytosol] + D-Alanyl-D-alanine [cytosol] + H+ [cytosol] + Phosphate [cytosol]. D-alanyl-D-alanine (DalaDala) transport via ABC system (periplasm), no gene assigned.
- L-Asparagine [periplasm] + H+ [periplasm] <-> L-Asparagine [cytosol] + H+ [cytosol]. L-asparagine reversible transport via proton symport (periplasm), no gene assigned.
- L-Aspartate [periplasm] + 3 H+ [periplasm] -> L-Aspartate [cytosol] + 3 H+ [cytosol]. L-asparate transport via proton symport (3 H) (periplasm), encoded by WP_068689833.1.
- Butyrate (n-C4:0) [periplasm] + H+ [periplasm] <-> Butyrate (n-C4:0) [cytosol] + H+ [cytosol]. Butyrate transport via proton symport, reversible (periplasm), no gene assigned.
- CO2 [periplasm] <-> CO2 [cytosol]. CO2 transporter via diffusion (periplasm), spontaneous (no gene).
- L-Cysteine [cytosol] -> L-Cysteine [periplasm]. L-cysteine export via facilitated transport, encoded by WP_068690626.1.
- Cytidine [periplasm] + H+ [periplasm] <-> Cytidine [cytosol] + H+ [cytosol]. Cytidine transport in via proton symport (periplasm), no gene assigned.
- D-Alanine [periplasm] + H+ [periplasm] -> D-Alanine [cytosol] + H+ [cytosol]. D-alanine transport in via proton symport (periplasm), no gene assigned.
- Ethanol [periplasm] <-> Ethanol [cytosol]. Ethanol reversible transport via diffusion (periplasm), spontaneous (no gene).
- ATP [cytosol] + CoA [cytosol] + H+ [periplasm] + 3-Methylbutanoic acid [periplasm] -> AMP [cytosol] + H+ [cytosol] + Diphosphate [cytosol] + Isovaleryl-CoA [cytosol]. Fatty-acid--CoA ligase (isovalerate transport via vectoral Co-A coupling), no gene assigned.
- ATP [cytosol] + Enterochelin [cytosol] + H2O [cytosol] -> ADP [cytosol] + H+ [cytosol] + Phosphate [cytosol] + Enterochelin [periplasm]. Enterochelin transport2 via ABC system periplasm, encoded by WP_068690896.1.
- L-Fucose [periplasm] + H+ [periplasm] <-> L-Fucose [cytosol] + H+ [cytosol]. L-fucose transport via proton symport (periplasm), encoded by WP_068689933.1.
- Fumarate [periplasm] + 3 H+ [periplasm] -> Fumarate [cytosol] + 3 H+ [cytosol]. Fumarate transport via proton symport (3 H) (periplasm), encoded by WP_068689833.1.
- Succinate [cytosol] + Fumarate [periplasm] <-> Fumarate [cytosol] + Succinate [periplasm]. Succinate:fumarate antiporter (periplasm), encoded by WP_068689833.1.
- 3 H+ [periplasm] + Succinate [periplasm] -> 3 H+ [cytosol] + Succinate [cytosol]. Succintate transport via proton symport (3 H) (periplasm), encoded by WP_068689833.1.
- D-Galacturonate [periplasm] + H+ [periplasm] <-> D-Galacturonate [cytosol] + H+ [cytosol]. D-galacturonate transport via proton symport, reversible (periplasm), encoded by WP_068688243.1.
- D-Glucuronate [periplasm] + H+ [periplasm] <-> D-Glucuronate [cytosol] + H+ [cytosol]. D-glucuronate transport via proton symport, reversible (periplasm), encoded by WP_068688243.1.
- Phosphate [cytosol] + Glycerol 3-phosphate [periplasm] -> Glycerol 3-phosphate [cytosol] + Phosphate [periplasm]. Glycerol-3-phosphate : phosphate antiporter (periplasm), no gene assigned.
- Glycerol [cytosol] <-> Glycerol [periplasm]. Glycerol transport via channel (periplasm), spontaneous (no gene).
- Guanosine [periplasm] + H+ [periplasm] -> Guanosine [cytosol] + H+ [cytosol]. Guanosine transport in via proton symport (periplasm), no gene assigned.
- H2O [periplasm] <-> H2O [cytosol]. H2O transport via diffusion (periplasm), spontaneous (no gene).
- H2 [periplasm] <-> H2 [cytosol]. Hydrogen transport diffusion (periplasm), spontaneous (no gene).
- H+ [periplasm] + Hexanoate (n-C6:0) [periplasm] <-> H+ [cytosol] + Hexanoate (n-C6:0) [cytosol]. Hexanoate transport via proton symport, reversible (periplasm), no gene assigned.
- Myo-Inositol [periplasm] + Sodium [periplasm] -> Myo-Inositol [cytosol] + Sodium [cytosol]. Na+/myo-inositol symporter (periplasm), encoded by WP_021987336.1.
- ATP [cytosol] + H2O [cytosol] + KDO(2)-lipid IV(A) [cytosol] -> ADP [cytosol] + H+ [cytosol] + Phosphate [cytosol] + KDO(2)-lipid IV(A) [periplasm]. KDO(2)-lipid IV A transport via ABC system (periplasm), encoded by WP_021988838.1 or WP_068690964.1.
- L-alanine-L-glutamate [periplasm] + H+ [periplasm] -> L-alanine-L-glutamate [cytosol] + H+ [cytosol]. L-alanyl-L-glutamate transport in via proton symport (periplasm), encoded by WP_021987696.1 or WP_021988385.1.
- Lactose [cytosol] + H+ [periplasm] -> H+ [cytosol] + Lactose [periplasm]. Lactose transport via proton aniport (periplasm), encoded by WP_021989039.1.
- 3 H+ [periplasm] + L-Malate [periplasm] -> 3 H+ [cytosol] + L-Malate [cytosol]. Malate transport via proton symport (3 H) (periplasm), encoded by WP_068689833.1.
- Methanol [periplasm] <-> Methanol [cytosol]. Methanol reversible transport via diffusion (periplasm), spontaneous (no gene).
- H+ [periplasm] + Nitrate [periplasm] -> H+ [cytosol] + Nitrate [cytosol]. Nitrate transport in via proton symport (periplasm), no gene assigned.
- ATP [cytosol] + H2O [cytosol] + 1,2-didodecanoyl-sn-glycerol 3-phosphate [cytosol] -> ADP [cytosol] + H+ [cytosol] + Phosphate [cytosol] + 1,2-didodecanoyl-sn-glycerol 3-phosphate [periplasm]. Phosphatidate transport via ABC system (n-C12:0, periplasm), encoded by WP_021988838.1 or WP_068690964.1.
- ATP [cytosol] + H2O [cytosol] + 1,2-ditetradecanoyl-sn-glycerol 3-phosphate [cytosol] -> ADP [cytosol] + H+ [cytosol] + Phosphate [cytosol] + 1,2-ditetradecanoyl-sn-glycerol 3-phosphate [periplasm]. Phosphatidate transport via ABC system (n-C14:0, periplasm), encoded by WP_021988838.1 or WP_068690964.1.
- ATP [cytosol] + H2O [cytosol] + 1,2-ditetradec-7-enoyl-sn-glycerol 3-phosphate [cytosol] -> ADP [cytosol] + H+ [cytosol] + Phosphate [cytosol] + 1,2-ditetradec-7-enoyl-sn-glycerol 3-phosphate [periplasm]. Phosphatidate transport via ABC system (n-C14:1, periplasm), encoded by WP_021988838.1 or WP_068690964.1.
- ATP [cytosol] + H2O [cytosol] + 1,2-dihexadecanoyl-sn-glycerol 3-phosphate [cytosol] -> ADP [cytosol] + H+ [cytosol] + Phosphate [cytosol] + 1,2-dihexadecanoyl-sn-glycerol 3-phosphate [periplasm]. Phosphatidate transport via ABC system (n-C16:0, periplasm), encoded by WP_021988838.1 or WP_068690964.1.
- ATP [cytosol] + H2O [cytosol] + 1,2-dihexadec-9-enoyl-sn-glycerol 3-phosphate [cytosol] -> ADP [cytosol] + H+ [cytosol] + Phosphate [cytosol] + 1,2-dihexadec-9-enoyl-sn-glycerol 3-phosphate [periplasm]. Phosphatidate transport via ABC system (n-C16:1, periplasm), encoded by WP_021988838.1 or WP_068690964.1.
- ATP [cytosol] + H2O [cytosol] + 1,2-dioctadecanoyl-sn-glycerol 3-phosphate [cytosol] -> ADP [cytosol] + H+ [cytosol] + Phosphate [cytosol] + 1,2-dioctadecanoyl-sn-glycerol 3-phosphate [periplasm]. Phosphatidate transport via ABC system (n-C18:0, periplasm), encoded by WP_021988838.1 or WP_068690964.1.
- ATP [cytosol] + H2O [cytosol] + 1,2-dioctadec-11-enoyl-sn-glycerol 3-phosphate [cytosol] -> ADP [cytosol] + H+ [cytosol] + Phosphate [cytosol] + 1,2-dioctadec-11-enoyl-sn-glycerol 3-phosphate [periplasm]. Phosphatidate transport via ABC system (n-C18:1, periplasm), encoded by WP_021988838.1 or WP_068690964.1.
- ATP [cytosol] + H2O [cytosol] + Phosphatidylethanolamine (didodecanoyl, n-C12:0) [cytosol] -> ADP [cytosol] + H+ [cytosol] + Phosphate [cytosol] + Phosphatidylethanolamine (didodecanoyl, n-C12:0) [periplasm]. Phosphatidylethanolamine transport via ABC system (n-C12:0, periplasm), encoded by WP_021988838.1 or WP_068690964.1.
- ATP [cytosol] + H2O [cytosol] + Phosphatidylethanolamine (ditetradecanoyl, n-C14:0) [cytosol] -> ADP [cytosol] + H+ [cytosol] + Phosphate [cytosol] + Phosphatidylethanolamine (ditetradecanoyl, n-C14:0) [periplasm]. Phosphatidylethanolamine transport via ABC system (n-C14:0, periplasm), encoded by WP_021988838.1 or WP_068690964.1.
- ATP [cytosol] + H2O [cytosol] + Phosphatidylethanolamine (ditetradec-7-enoyl, n-C14:1) [cytosol] -> ADP [cytosol] + H+ [cytosol] + Phosphate [cytosol] + Phosphatidylethanolamine (ditetradec-7-enoyl, n-C14:1) [periplasm]. Phosphatidylethanolamine transport via ABC system (n-C14:1, periplasm), encoded by WP_021988838.1 or WP_068690964.1.
- ATP [cytosol] + H2O [cytosol] + Phosphatidylethanolamine (dihexadecanoyl, n-C16:0) [cytosol] -> ADP [cytosol] + H+ [cytosol] + Phosphate [cytosol] + Phosphatidylethanolamine (dihexadecanoyl, n-C16:0) [periplasm]. Phosphatidylethanolamine transport via ABC system (n-C16:0, periplasm), encoded by WP_021988838.1 or WP_068690964.1.
- ATP [cytosol] + H2O [cytosol] + Phosphatidylethanolamine (dihexadec-9enoyl, n-C16:1) [cytosol] -> ADP [cytosol] + H+ [cytosol] + Phosphate [cytosol] + Phosphatidylethanolamine (dihexadec-9enoyl, n-C16:1) [periplasm]. Phosphatidylethanolamine transport via ABC system (n-C16:1, periplasm), encoded by WP_021988838.1 or WP_068690964.1.
- ATP [cytosol] + H2O [cytosol] + Phosphatidylethanolamine (dioctadecanoyl, n-C18:0) [cytosol] -> ADP [cytosol] + H+ [cytosol] + Phosphate [cytosol] + Phosphatidylethanolamine (dioctadecanoyl, n-C18:0) [periplasm]. Phosphatidylethanolamine transport via ABC system (n-C18:0, periplasm), encoded by WP_021988838.1 or WP_068690964.1.
- ATP [cytosol] + H2O [cytosol] + Phosphatidylethanolamine (dioctadec-11-enoyl, n-C18:1) [cytosol] -> ADP [cytosol] + H+ [cytosol] + Phosphate [cytosol] + Phosphatidylethanolamine (dioctadec-11-enoyl, n-C18:1) [periplasm]. Phosphatidylethanolamine transport via ABC system (n-C18:1, periplasm), encoded by WP_021988838.1 or WP_068690964.1.
- ATP [cytosol] + H2O [cytosol] + Phosphatidylglycerol (didodecanoyl, n-C12:0) [cytosol] -> ADP [cytosol] + H+ [cytosol] + Phosphate [cytosol] + Phosphatidylglycerol (didodecanoyl, n-C12:0) [periplasm]. Phosphatidylglycerol transport via ABC system (n-C12:0, periplasm), encoded by WP_021988838.1 or WP_068690964.1.
- ATP [cytosol] + H2O [cytosol] + Phosphatidylglycerol (ditetradecanoyl, n-C14:0) [cytosol] -> ADP [cytosol] + H+ [cytosol] + Phosphate [cytosol] + Phosphatidylglycerol (ditetradecanoyl, n-C14:0) [periplasm]. Phosphatidylglycerol transport via ABC system (n-C14:0, periplasm), encoded by WP_021988838.1 or WP_068690964.1.
- ATP [cytosol] + H2O [cytosol] + Phosphatidylglycerol (ditetradec-7-enoyl, n-C14:1) [cytosol] -> ADP [cytosol] + H+ [cytosol] + Phosphate [cytosol] + Phosphatidylglycerol (ditetradec-7-enoyl, n-C14:1) [periplasm]. Phosphatidylglycerol transport via ABC system (n-C14:1, periplasm), encoded by WP_021988838.1 or WP_068690964.1.
- ATP [cytosol] + H2O [cytosol] + Phosphatidylglycerol (dihexadecanoyl, n-C16:0) [cytosol] -> ADP [cytosol] + H+ [cytosol] + Phosphate [cytosol] + Phosphatidylglycerol (dihexadecanoyl, n-C16:0) [periplasm]. Phosphatidylglycerol transport via ABC system (n-C16:0, periplasm), encoded by WP_021988838.1 or WP_068690964.1.
- ATP [cytosol] + H2O [cytosol] + Phosphatidylglycerol (dihexadec-9-enoyl, n-C16:1) [cytosol] -> ADP [cytosol] + H+ [cytosol] + Phosphate [cytosol] + Phosphatidylglycerol (dihexadec-9-enoyl, n-C16:1) [periplasm]. Phosphatidylglycerol transport via ABC system (n-C16:1, periplasm), encoded by WP_021988838.1 or WP_068690964.1.
- ATP [cytosol] + H2O [cytosol] + Phosphatidylglycerol (dioctadecanoyl, n-C18:0) [cytosol] -> ADP [cytosol] + H+ [cytosol] + Phosphate [cytosol] + Phosphatidylglycerol (dioctadecanoyl, n-C18:0) [periplasm]. Phosphatidylglycerol transport via ABC system (n-C18:0, periplasm), encoded by WP_021988838.1 or WP_068690964.1.
- ATP [cytosol] + H2O [cytosol] + Phosphatidylglycerol (dioctadec-11-enoyl, n-C18:1) [cytosol] -> ADP [cytosol] + H+ [cytosol] + Phosphate [cytosol] + Phosphatidylglycerol (dioctadec-11-enoyl, n-C18:1) [periplasm]. Phosphatidylglycerol transport via ABC system (n-C18:1, periplasm), encoded by WP_021988838.1 or WP_068690964.1.
- ATP [cytosol] + H2O [cytosol] + Phosphatidylglycerophosphate (didodecanoyl, n-C12:0) [cytosol] -> ADP [cytosol] + H+ [cytosol] + Phosphate [cytosol] + Phosphatidylglycerophosphate (didodecanoyl, n-C12:0) [periplasm]. Phosphatidylglycerophosphate transport via ABC system (n-C12:0, periplasm), encoded by WP_021988838.1 or WP_068690964.1.
- ATP [cytosol] + H2O [cytosol] + Phosphatidylglycerophosphate (ditetradecanoyl, n-C14:0) [cytosol] -> ADP [cytosol] + H+ [cytosol] + Phosphate [cytosol] + Phosphatidylglycerophosphate (ditetradecanoyl, n-C14:0) [periplasm]. Phosphatidylglycerophosphate transport via ABC system (n-C14:0, periplasm), encoded by WP_021988838.1 or WP_068690964.1.
- ATP [cytosol] + H2O [cytosol] + Phosphatidylglycerophosphate (dihexadecanoyl, n-C16:0) [cytosol] -> ADP [cytosol] + H+ [cytosol] + Phosphate [cytosol] + Phosphatidylglycerophosphate (dihexadecanoyl, n-C16:0) [periplasm]. Phosphatidylglycerophosphate transport via ABC system (n-C16:0, periplasm), encoded by WP_021988838.1 or WP_068690964.1.
- ATP [cytosol] + H2O [cytosol] + Phosphatidylglycerophosphate (dihexadec-9-enoyl, n-C16:1) [cytosol] -> ADP [cytosol] + H+ [cytosol] + Phosphate [cytosol] + Phosphatidylglycerophosphate (dihexadec-9-enoyl, n-C16:1) [periplasm]. Phosphatidylglycerophosphate transport via ABC system (n-C16:1, periplasm), encoded by WP_021988838.1 or WP_068690964.1.
- ATP [cytosol] + H2O [cytosol] + Phosphatidylglycerophosphate (dioctadecanoyl, n-C18:0) [cytosol] -> ADP [cytosol] + H+ [cytosol] + Phosphate [cytosol] + Phosphatidylglycerophosphate (dioctadecanoyl, n-C18:0) [periplasm]. Phosphatidylglycerophosphate transport via ABC system (n-C18:0, periplasm), encoded by WP_021988838.1 or WP_068690964.1.
- ATP [cytosol] + H2O [cytosol] + Phosphatidylglycerophosphate (dioctadec-11-enoyl, n-C18:1) [cytosol] -> ADP [cytosol] + H+ [cytosol] + Phosphate [cytosol] + Phosphatidylglycerophosphate (dioctadec-11-enoyl, n-C18:1) [periplasm]. Phosphatidylglycerophosphate transport via ABC system (n-C18:1, periplasm), encoded by WP_021988838.1 or WP_068690964.1.
- 3 Sodium [periplasm] + Phosphate [periplasm] -> 3 Sodium [cytosol] + Phosphate [cytosol]. Phosphate transport in via three Na+ symporter (periplasm), encoded by WP_021987937.1.
- H2O [cytosol] + Diphosphate [cytosol] -> 2 Phosphate [cytosol] + H+ [periplasm]. Inorganic diphosphatase (one proton translocation) (periplasm) (EC 3.6.1.1), encoded by WP_068689432.1.
- H+ [periplasm] + Propionate (n-C3:0) [periplasm] -> H+ [cytosol] + Propionate (n-C3:0) [cytosol]. H+/Propionate symporter (periplasm), no gene assigned.
- ATP [cytosol] + H2O [cytosol] + L-Prolinylglycine [periplasm] -> ADP [cytosol] + H+ [cytosol] + Phosphate [cytosol] + L-Prolinylglycine [cytosol]. L-Prolinylglycine (Pro-Gly) transport via ABC system (periplasm), no gene assigned.
- ATP [cytosol] + H2O [cytosol] + Salmochelin-S4 [cytosol] -> ADP [cytosol] + H+ [cytosol] + Phosphate [cytosol] + Salmochelin-S4 [periplasm]. Salmochelin S4 transport via ABC system periplasm, encoded by WP_068690896.1.
- 3 H+ [periplasm] + D-tartrate [periplasm] -> 3 H+ [cytosol] + D-tartrate [cytosol]. D-tartrate transport via proton symport (3 H) (periplasm), encoded by WP_068689833.1.
- H+ [periplasm] + 4-Hydroxybenzoate [periplasm] <-> 4-Hydroxybenzoate [cytosol] + H+ [cytosol]. UHBZ1t LPAREN pp RPAREN, encoded by WP_068690951.1.
- Urea [periplasm] <-> Urea [cytosol]. Urea transport via facilitate diffusion (periplasm), encoded by WP_021986621.1.
- H+ [periplasm] + Uridine [periplasm] <-> H+ [cytosol] + Uridine [cytosol]. Uridine transport in via proton symport (periplasm), no gene assigned.
- H+ [periplasm] + D-Xylose [periplasm] -> H+ [cytosol] + D-Xylose [cytosol]. D-xylose transport in via proton symport (periplasm), encoded by WP_068690319.1.
- 4-Aminobutanoate [periplasm] + H+ [periplasm] -> 4-Aminobutanoate [cytosol] + H+ [cytosol]. 4-aminobutyrate transport in via proton symport (periplasm), no gene assigned.
- 4-Aminobutanoate [cytosol] + L-Glutamate [periplasm] <-> L-Glutamate [cytosol] + 4-Aminobutanoate [periplasm]. 4-aminobutyrate/glutamate antiport (periplasm), encoded by WP_068688505.1.
- L-Arabinose [periplasm] + H+ [periplasm] <-> L-Arabinose [cytosol] + H+ [cytosol]. L-arabinose transport via proton symport (periplasm), encoded by WP_068692435.1.
- L-Arabinose [cytosol] + H+ [periplasm] -> H+ [cytosol] + L-Arabinose [periplasm]. L-arabinose transport via proton antiport (periplasm), encoded by WP_021989039.1.
- ATP [cytosol] + H2O [cytosol] + Chromate [periplasm] -> ADP [cytosol] + H+ [cytosol] + Phosphate [cytosol] + Chromate [cytosol]. Chromate transport via ABC system (periplasm), no gene assigned.
- H+ [periplasm] + Chromate [cytosol] -> H+ [cytosol] + Chromate [periplasm]. Chromate transport out via proton antiport (cytoplasm to periplasm), encoded by WP_021989278.1.
- H+ [periplasm] + D Arabinose [periplasm] -> H+ [cytosol] + D Arabinose [cytosol]. D-arabinose transport via proton symport (periplasm), encoded by WP_068692435.1.
- H+ [periplasm] + D Arabinose [cytosol] -> H+ [cytosol] + D Arabinose [periplasm]. D-arabinose transport via proton antiport (periplasm), encoded by WP_021988011.1 or WP_021989039.1.
- H+ [periplasm] + Melibiose [periplasm] -> H+ [cytosol] + Melibiose [cytosol]. Melibiose transport in via symport (periplasm), no gene assigned.
- Melibiose [cytosol] + H+ [periplasm] -> H+ [cytosol] + Melibiose [periplasm]. Melibiose transport in via antiport (periplasm), encoded by WP_021989039.1.

Genes: WP_068692419.1, WP_068692435.1, WP_021989039.1, WP_068689833.1, WP_021989278.1, WP_068690626.1, WP_021988011.1, WP_068690896.1, WP_068689933.1, WP_068688243.1, WP_068688505.1, WP_021987336.1, WP_021988838.1, WP_068690964.1, WP_021987696.1, WP_021988385.1, WP_021987937.1, WP_068689432.1, WP_068690951.1, WP_021986621.1, WP_068690319.1

Subsystem: Transport, Inner Membrane